Glycine, serine and threonine metabolism in an organism or community that the file does not name
Subsystem of P2_B6 (Mvgnu/glyclact), a genome-scale metabolic model of an organism or community that the file does not name. It holds 3 reactions and 4 genes.
The model file names no subsystems; reactions are grouped by the subsystem or pathway that their identifiers have in BiGG, VMH, KEGG or MetaCyc, so a group may be only a fragment of its pathway.

- Glycine + H+ + Succinyl-CoA ⇌ 5-Amino-4-oxopentanoate + CO2 + CoA in the cytosol. ALAS, no gene assigned.
- Glycine + H+ + Lipoylprotein S2X → S Aminomethyldihydrolipoylprotein CH6NS2X + CO2 in the cytosol. Glycine-cleavage complex (EC 1.4.4.2), encoded by PPNIJLAK_00207 or PPNIJLAK_01581 or PPNIJLAK_01583. KEGG R03425; MetaNetX MNXR100067.
- 2-Oxobutanoate + CoA + NAD+ → CO2 + NADH + Propanoyl-CoA in the cytosol. 2-Oxobutanoate dehydrogenase, cytosolic, encoded by PPNIJLAK_01369. Rhea 33223, 33224; MetaNetX MNXR102133.